Glyoxylate and dicarboxylate metabolism in Escherichia coli BCE019 MS 13
Subsystem of AGORA2 Escherichia coli BCE019 MS 13, a genome-scale metabolic model of Escherichia coli BCE019 MS 13, version 2.01. It holds 20 reactions and 41 genes.

1. 2-Hydroxy-3-oxoadipate glyoxylate-lyase (carboxylating)
   2-Hydroxy-3-oxoadipate + CO2 <=> 2-Oxoglutarate + glyoxylate + H+  (cytosol)
   Genes: ECBCE019MS13_RS12495

2. glyoxalate carboligase, EC 4.1.1.47
   2 glyoxylate + H+ => 2-Hydroxy-3-oxopropanoate + CO2  (cytosol)
   Genes: WP_001697888.1 or ECBCE019MS13_RS21155

3. hydroxypyruvate isomerase, EC 5.3.1.22
   3-hydroxypyruvate <=> 2-Hydroxy-3-oxopropanoate  (cytosol)
   Genes: ECBCE019MS13_RS21150 or WP_001393838.1 or WP_001136934.1 or ECBCE019MS13_RS10185

4. tartronate semialdehyde reductase irreversible
   2-Hydroxy-3-oxopropanoate + H+ + NADH => D-glycerate + NAD+  (cytosol)
   Genes: (WP_001303675.1 or ECBCE019MS13_RS07990 or WP_001415790.1 or ECBCE019MS13_RS21140) or (WP_001415790.1 or ECBCE019MS13_RS07990 or WP_001303675.1 or ECBCE019MS13_RS21140)

5. Glycerate Kinase, EC 2.7.1.165, 2.7.1.31
   ATP + D-glycerate => D-Glycerate 2-phosphate + ADP + H+  (cytosol)
   Genes: ECBCE019MS13_RS15880 or ECBCE019MS13_RS11810 or WP_000789751.1

6. tartronate semialdehyde reductase, NADP, EC 1.1.1.60
   2-Hydroxy-3-oxopropanoate + H+ + NADPH <=> D-glycerate + NADP+  (cytosol)
   Genes: (ECBCE019MS13_RS21140 or ECBCE019MS13_RS07990 or WP_001415790.1 or WP_001303675.1) or (WP_001303675.1 or ECBCE019MS13_RS07990 or WP_001415790.1 or ECBCE019MS13_RS21140)

7. Glyoxylate Oxidase
   glyoxylate + H2O + NAD+ => 2 H+ + NADH + oxalate(2-)  (cytosol)
   Genes: WP_000183980.1 or WP_001698812.1 or WP_000153502.1

8. Glyoxylate synthase, reversible, EC 2.3.3.9
   CoA + H+ + L-malate <=> Acetyl-CoA + glyoxylate + H2O  (cytosol)
   Genes: 1116115.3.3264_45.peg or 1116115.3.4456_44.peg

9. Formate Dehydrogenase, EC 1.2.1.2
   Formate + NAD+ => CO2 + NADH  (cytosol)
   Genes: ECBCE019MS13_RS05835 or (ECBCE019MS13_RS05850 or ECBCE019MS13_RS05845) or ECBCE019MS13_RS05840 or ECBCE019MS13_RS16525 or (ECBCE019MS13_RS03825 or ECBCE019MS13_RS03820) or ECBCE019MS13_RS03835 or ECBCE019MS13_RS03830 or ECBCE019MS13_RS03815

10. Formamide hydro-lyase
   Formamide <=> hydrogen cyanide + H2O  (cytosol)
   Genes: WP_001199390.1

11. lacaldehyde reductase (S-propane-1,2-diol forming), EC 1.1.1.77
   H+ + (S)-lactaldehyde + NADH <=> (S)-propane-1,2-diol + NAD+  (cytosol)
   Genes: (ECBCE019MS13_RS09885 or WP_000013588.1) or (ECBCE019MS13_RS09885 or WP_000013588.1)

12. Phosphoglycolate Phosphatase, EC 3.1.3.18
   2-phosphonatoglycolate(3-) + H2O => glycolate + phosphate  (cytosol)
   Genes: ECBCE019MS13_RS06745 or WP_000032691.1

13. Glycolate oxidase, EC 1.1.3.15
   glycolate + O2 => glyoxylate + Hydrogen peroxide  (cytosol)
   Genes: WP_000026117.1 or (ECBCE019MS13_RS08680 and unknown gene)

14. Glycolate oxidase, EC 1.1.3.15
   glycolate + Ubiquinone-8 => glyoxylate + Ubiquinol-8  (cytosol)
   Genes: ECBCE019MS13_RS08690 and ECBCE019MS13_RS08680 and ECBCE019MS13_RS08685

15. Glycolate oxidase, EC 1.1.3.15
   glycolate + Menaquinone 8 => glyoxylate + Menaquinol 8  (cytosol)
   Genes: ECBCE019MS13_RS08680 and ECBCE019MS13_RS08685 and ECBCE019MS13_RS08690

16. Glycolate oxidase, EC 1.1.3.15
   2-Demethylmenaquinone 8 + glycolate => 2-Demethylmenaquinol 8 + glyoxylate  (cytosol)
   Genes: ECBCE019MS13_RS08690 and ECBCE019MS13_RS08685 and ECBCE019MS13_RS08680

17. (R,R)-tartrate carboxy-lyase (D-glycerate-forming), irreversible
   H+ + L-tartrate => CO2 + D-glycerate  (cytosol)
   Genes: ECBCE019MS13_RS14870 and ECBCE019MS13_RS14870

18. L(+)-tartrate dehydratase, EC 4.2.1.32
   L-tartrate => H2O + Oxaloacetate  (cytosol)
   Genes: ECBCE019MS13_RS08285 or ECBCE019MS13_RS08290

19. tartrate dehydrogenase, EC 1.1.1.93
   NAD+ + L-tartrate <=> H+ + NADH + Oxaloglycolate  (cytosol)
   Genes: (ECBCE019MS13_RS14870 and ECBCE019MS13_RS14870) or ECBCE019MS13_RS14870

20. meso-Tartaric acid:NAD+ oxidoreductase, EC 1.1.1.93
   NAD+ + meso-Tartrate <=> H+ + NADH + Oxaloglycolate  (cytosol)
   Genes: (ECBCE019MS13_RS14870 and ECBCE019MS13_RS14870) or ECBCE019MS13_RS14870

Genes: ECBCE019MS13_RS12495, ECBCE019MS13_RS05835, ECBCE019MS13_RS05850, ECBCE019MS13_RS05845, ECBCE019MS13_RS05840, ECBCE019MS13_RS16525, ECBCE019MS13_RS03825, ECBCE019MS13_RS03820, ECBCE019MS13_RS03835, ECBCE019MS13_RS03830, ECBCE019MS13_RS03815, WP_001199390.1, WP_001697888.1, ECBCE019MS13_RS21155, WP_000183980.1, WP_001698812.1, WP_000153502.1, 1116115.3.3264_45.peg, 1116115.3.4456_44.peg, ECBCE019MS13_RS15880, ECBCE019MS13_RS11810, WP_000789751.1, WP_000026117.1, ECBCE019MS13_RS08680, ECBCE019MS13_RS08690, ECBCE019MS13_RS08685, ECBCE019MS13_RS21150, WP_001393838.1, WP_001136934.1, ECBCE019MS13_RS10185, ECBCE019MS13_RS09885, WP_000013588.1, ECBCE019MS13_RS06745, WP_000032691.1, ECBCE019MS13_RS14870, ECBCE019MS13_RS08285, ECBCE019MS13_RS08290, WP_001303675.1, ECBCE019MS13_RS07990, WP_001415790.1, ECBCE019MS13_RS21140